One subsystem of B_producta (DriesClose/Validation-PaRMMoSaHN), a genome-scale metabolic model of an organism or community that the file does not name: 4 reactions and 3 genes.

reaction | equation | compartment | EC | gene rule | PMID
glutamine synthetase, putative | NH3 + ATP + Undecaprenyl-diphospho-N-acetylmuramoyl-(N-acetylglucosamine)-L-alanyl-D-glutamyl-L-lysyl-D-alanyl-D-alanine => Phosphate + H+ + ADP + Undecaprenyl-diphospho-N-acetylmuramoyl-(N-acetylglucosamine)-L-alanyl-D-glutaminyl-L-lysyl-D-alanyl-D-alanine | cytosol | 6.3.1.2 | OCPOBL_16920 or OCPOBL_18755 | -
glutamine synthetase, putative | NH3 + ATP + Undecaprenyl-diphospho-N-acetylmuramoyl--N-acetylglucosamine-L-ala-D-glu-meso-2-6-diaminopimeloyl-D-ala-D-ala => Phosphate + H+ + ADP + Undecaprenyl-diphospho-N-acetylmuramoyl-(N-acetylglucosamine)-L-alanyl-D-glutaminyl-meso-2,6-diaminopimeloyl-D-alanyl-D-alanine | cytosol | 6.3.1.2 | OCPOBL_16920 or OCPOBL_18755 | -
L-Glutamate:ammonia ligase (ADP-forming) | NH3 + ATP + L-Glutamate => Phosphate + H+ + ADP + L-Glutamine | cytosol | 6.3.1.2 | OCPOBL_16920 or OCPOBL_18755 | -
L-Glutamate:ferredoxin oxidoreductase (transaminating) | 2 H+ + 2-Oxoglutarate + L-Glutamine + 2 Reducedferredoxin => 2 L-Glutamate + 2 Oxidizedferredoxin | cytosol | 1.4.7.1 | OCPOBL_18780 | -

Subsystem: ammonia assimilation cycle II